reduced_model_S39 (LewisLabUCSD/iCHO3K): NUCLEOTIDE SALVAGE PATHWAY
Organism: an organism or community that the file does not name
3 reactions and 2 genes.

reaction | equation | compartment | EC | gene rule | PMID
adenine phosphoribosyltransferase | adenine + 5-phospho-alpha-d-ribose 1-diphosphate -> amp c10h12n5o7p + diphosphate | cytosol | 2.4.2.7, 2.4.2.8 | Aprt | -
guanine phosphoribosyltransferase | 5-phospho-alpha-d-ribose 1-diphosphate + guanine -> diphosphate + gmp c10h12n5o8p | cytosol | 2.4.2.22, 2.4.2.7, 2.4.2.8 | Hprt1 | -
hypoxanthine phosphoribosyltransferase (Hypoxanthine) | 5-phospho-alpha-d-ribose 1-diphosphate + hypoxanthine -> diphosphate + imp c10h11n4o8p | cytosol | 2.4.2.8 | Hprt1 | -

Genes: Aprt, Hprt1